iMK1208_HW_corrected (Streptomyces_coelicolor-GEM): Valine, Leucine, and Isoleucine Metabolism
Organism: Streptomyces coelicolor A3(2)
33 reactions and 39 genes.

- H+ + 2 Pyruvate -> CO2 + (S)-2-Acetolactate in the cytoplasm. acetolactate synthase (EC 4.1.3.18), encoded by (SCO5512 and SCO5513) or SCO2769.
- NADPH + H+ + (S)-2-Acetolactate -> NADP+ + (R)-2,3-Dihydroxy-3-methylbutanoate in the cytoplasm. acetohydroxy acid isomeroreductase (EC 1.1.1.86), encoded by SCO5514 or SCO7154.
- (R)-2,3-Dihydroxy-3-methylbutanoate -> H2O + 3-Methyl-2-oxobutanoate in the cytoplasm. dihydroxy-acid dehydratase (2,3-dihydroxy-3-methylbutanoate) (EC 4.2.1.9), encoded by SCO1176 or SCO1888 or SCO3345.
- H2O + Acetyl-CoA + 3-Methyl-2-oxobutanoate -> CoA + H+ + 3-Carboxy-3-hydroxy-4-methylpentanoate in the cytoplasm. 2-isopropylmalate synthase (EC 4.1.3.12), encoded by SCO2528 or SCO5529.
- H2O + 2-Isopropylmaleate <-> 3-Carboxy-3-hydroxy-4-methylpentanoate in the cytoplasm. 2-isopropylmalate hydratase (EC 4.2.1.33), encoded by SCO5553 and SCO5554.
- CoA + NAD+ + 3-Methyl-2-oxobutanoate -> NADH + CO2 + Isobutyryl-CoA in the cytoplasm. 2-oxoisovalerate dehydrogenase (acylating; 3-methyl-2-oxobutanoate) (EC 1.2.1.25), encoded by ((SCO3816 and SCO3817) or (SCO3830 and SCO3831)) and (SCO3815 or SCO3829) and (SCO0884 or SCO2180 or SCO4919).
- FAD + Isobutyryl-CoA -> FADH2 + 2-Methylprop-2-enoyl-CoA in the cytoplasm. acyl-CoA dehydrogenase (Isobutiryl-CoA) (EC 1.3.99.12), encoded by SCO2779.
- H2O + 2-Methylprop-2-enoyl-CoA -> (S)-3-Hydroxyisobutyryl-CoA in the cytoplasm. 3-hydroxyacyl-CoA dehydratase (3-hydroxyisobutyryl-CoA) (EC 4.2.1.17), encoded by SCO6732.
- H2O + (S)-3-Hydroxyisobutyryl-CoA -> CoA + H+ + 3-Hydroxy-2-methylpropanoate in the cytoplasm. 3-hydroxyisobutyryl-CoA hydrolase (EC 3.1.2.4), no gene assigned. Closed in the default model.
- NAD+ + 3-Hydroxy-2-methylpropanoate <-> H+ + NADH + (S)-Methylmalonate semialdehyde in the cytoplasm. 3-hydroxyisobutyrate dehydrogenase (EC 1.1.1.31), encoded by SCO0907.
- 2-Oxoglutarate + L-Valine <-> L-Glutamate + 3-Methyl-2-oxobutanoate in the cytoplasm. valine transaminase (EC 2.6.1.42), encoded by SCO1546 or SCO5523.
- 2-Oxoglutarate + L-Isoleucine <-> L-Glutamate + (S)-3-Methyl-2-oxopentanoate in the cytoplasm. isoleucine transaminase (EC 2.6.1.42), encoded by SCO1546 or SCO5523.
- CoA + NAD+ + (S)-3-Methyl-2-oxopentanoate -> NADH + CO2 + 2-Methylbutanoyl-CoA in the cytoplasm. 2-oxoisovalerate dehydrogenase (acylating; 3-methyl-2-oxopentanoate) (EC 1.2.1.25), encoded by ((SCO3816 and SCO3817) or (SCO3830 and SCO3831)) and (SCO3815 or SCO3829) and (SCO0884 or SCO2180 or SCO4919).
- FAD + 2-Methylbutanoyl-CoA -> FADH2 + trans-2-Methylbut-2-enoyl-CoA in the cytoplasm. acyl-CoA dehydrogenase (2-Methyl-butanoyl-CoA) (EC 1.3.99.2), encoded by SCO2779.
- H2O + trans-2-Methylbut-2-enoyl-CoA -> (S)-3-Hydroxy-2-methylbutyryl-CoA in the cytoplasm. 2-Methylprop-2-enoyl-CoA (2-Methylbut-2-enoyl-CoA) (EC 4.2.1.17), encoded by SCO6732.
- NAD+ + (S)-3-Hydroxy-2-methylbutyryl-CoA <-> H+ + NADH + 2-Methyl-3-acetoacetyl-CoA in the cytoplasm. 3-hydroxyacyl-CoA dehydrogenase (2-Methylacetoacetyl-CoA) (EC 1.1.1.35), encoded by SCO6732.
- CoA + 2-Methyl-3-acetoacetyl-CoA <-> Acetyl-CoA + Propanoyl-CoA in the cytoplasm. acetyl-CoA C-acetyltransferase (EC 2.3.1.9), encoded by SCO6788 or SCO1324 or SCO4502 or SCO6027.
- 2-Oxoglutarate + L-Leucine <-> L-Glutamate + 4-Methyl-2-oxopentanoate in the cytoplasm. leucine transaminase (EC 2.6.1.42), encoded by SCO1546 or SCO5523.
- CoA + NAD+ + 4-Methyl-2-oxopentanoate -> NADH + CO2 + Isovaleryl-CoA in the cytoplasm. 2-oxoisovalerate dehydrogenase (acylating; 4-methyl-2-oxopentaoate) (EC 1.2.1.25), encoded by ((SCO3816 and SCO3817) or (SCO3830 and SCO3831)) and (SCO3815 or SCO3829) and (SCO0884 or SCO2180 or SCO4919).
- FAD + Isovaleryl-CoA -> FADH2 + 3-Methylbut-2-enoyl-CoA in the cytoplasm. acyl-CoA dehydrogenase (Isovaleryl-CoA) (EC 1.3.99.10), encoded by SCO2779.
- ATP + Bicarbonate + 3-Methylbut-2-enoyl-CoA -> H+ + ADP + Phosphate + 3-Methylglutaconyl-CoA in the cytoplasm. methylcrotonoyl-CoA carboxylase (EC 6.4.1.4), encoded by SCO2776 and SCO2777.
- H2O + 3-Methylglutaconyl-CoA <-> Hydroxymethylglutaryl-CoA in the cytoplasm. methylglutaconyl-CoA hydratase (EC 4.2.1.18), no gene assigned.
- Hydroxymethylglutaryl-CoA -> Acetyl-CoA + Acetoacetate in the cytoplasm. hydroxymethylglutaryl-CoA lyase (EC 4.1.3.4), encoded by SCO2778.
- Succinyl-CoA + Acetoacetate -> Succinate + Acetoacetyl-CoA in the cytoplasm. 3-oxoacid CoA-transferase (Succinyl-CoA: acetoacetate) (EC 2.8.3.5), encoded by SCO6702 and SCO6703.
- H2O + NAD+ + L-Isoleucine -> H+ + NADH + Ammonium + (S)-3-Methyl-2-oxopentanoate in the cytoplasm. isoleucine dehydrogenase (NAD, irreversible), encoded by SCO4089.
- NAD+ + 3-Carboxy-2-hydroxy-4-methylpentanoate -> H+ + NADH + 3-Carboxy-4-methyl-2-oxopentanoate in the cytoplasm. 3-isopropylmalate dehydrogenase (EC 1.1.1.85), encoded by SCO5522.
- H+ + 3-Carboxy-4-methyl-2-oxopentanoate -> CO2 + 4-Methyl-2-oxopentanoate in the cytoplasm. 2-Oxo-4-methyl-3-carboxypentanoate decarboxylation (EC 1.1.1.85), spontaneous (no gene).
- 3-Carboxy-2-hydroxy-4-methylpentanoate <-> H2O + 2-Isopropylmaleate in the cytoplasm. 3-isopropylmalate dehydratase (EC 4.2.1.33), encoded by SCO5553 and SCO5554.
- L-Threonine -> Ammonium + 2-Oxobutanoate in the cytoplasm. L-threonine deaminase (EC 4.3.1.19), encoded by SCO0821 or SCO4962.
- H+ + Pyruvate + 2-Oxobutanoate -> CO2 + (S)-2-Aceto-2-hydroxybutanoate in the cytoplasm. 2-aceto-2-hydroxybutanoate synthase (EC 2.2.1.6), encoded by (SCO5512 and SCO5513) or SCO2769.
- NADPH + H+ + (S)-2-Aceto-2-hydroxybutanoate -> NADP+ + (R)-2,3-Dihydroxy-3-methylpentanoate in the cytoplasm. ketol-acid reductoisomerase (2-Aceto-2-hydroxybutanoate) (EC 1.1.1.86), encoded by SCO5514 or SCO7154.
- (R)-2,3-Dihydroxy-3-methylpentanoate -> H2O + (S)-3-Methyl-2-oxopentanoate in the cytoplasm. Dihydroxy-acid dehydratase (2,3-dihydroxy-3-methylpentanoate) (EC 4.2.1.9), encoded by SCO1176 or SCO1888 or SCO3345.
- H2O + NAD+ + L-Valine -> H+ + NADH + Ammonium + 3-Methyl-2-oxobutanoate in the cytoplasm. valine dehydrogenase (NAD, irreversible) (EC 1.4.1.23), encoded by SCO4089.

Genes: SCO6788, SCO1324, SCO4502, SCO6027, SCO5512, SCO5513, SCO2769, SCO2779, SCO1176, SCO1888, SCO3345, SCO6732, SCO0907, SCO2778, SCO4089, SCO1546, SCO5523, SCO5522, SCO5553, SCO5554, SCO2528, SCO5529, SCO5514, SCO7154, SCO2776, SCO2777, SCO6702, SCO6703, SCO3816, SCO3817, SCO3830, SCO3831, SCO3815, SCO3829, SCO0884, SCO2180, SCO4919, SCO0821, SCO4962